metaCycRxns (SysBioChalmers/RAVEN): NAD salvage pathway II (PNC IV cycle)
Organism: an organism or community that the file does not name
4 reactions.

1. NAD+ phosphohydrolase, EC 3.6.1.22
   NAD + H2O → AMP + Nicotinamide ribonucleotide + 2 H+

2. Nicotinamide-D-ribonucleotide amidohydrolase, EC 3.5.1.42
   Nicotinamide ribonucleotide + H2O → NH3 + Nicotinate ribonucleotide

3. ATP:nicotinamide-nucleotide adenylyltransferase, EC 2.7.7.18
   ATP + Nicotinate ribonucleotide + H+ → Deamido-NAD + PPi

4. Deamido-NAD+:L-glutamine amido-ligase (AMP-forming), EC 6.3.5.1
   ATP + Deamido-NAD + L-Glutamine + H2O → AMP + L-Glutamate + NAD + PPi + H+